# Sulfur cycle - Gordonia sp. NB41Y
KEGG pathway gon01320
Organism: Gordonia sp. NB41Y (Prokaryotes > Bacteria > Actinomycetota > Gordonia)
Projected from a reference pathway through KEGG orthologs, so not all of it need apply to this organism.
Only part of this genome's gene assignments is listed here.
Class: Pathway map

## Reactions
Sulfate => Adenylyl sulfate. ATP + Sulfate <=> Diphosphate + Adenylyl sulfate (R00529, EC 2.7.7.4). Catalysed by bifunctional enzyme CysN/CysC: cysC (Q9K23_05720), cysC (Q9K23_18060); sulfate adenylyltransferase subunit 2: cysD (Q9K23_05725), cysD (Q9K23_18055), cysD (Q9K23_22165).
Adenylyl sulfate => 3'-Phosphoadenylyl sulfate. ATP + Adenylyl sulfate <=> ADP + 3'-Phosphoadenylyl sulfate (R00509, EC 2.7.1.25). Catalysed by bifunctional enzyme CysN/CysC: cysC.
